Histidine metabolism in an organism that the file does not name
Subsystem of Published model iOG654, a genome-scale metabolic model of an organism that the file does not name. It holds 10 reactions.
The model file names no subsystems; reactions are grouped by the subsystem or pathway that their identifiers have in BiGG, VMH, KEGG or MetaCyc, so a group may be only a fragment of its pathway.

1. 5-Amino-2-oxopentanoate:2-oxoglutarate aminotransferase
   2-Oxoglutarate + H+ + L-Histidinol phosphate <-> L-Glutamate + 3-(Imidazol-4-yl)-2-oxopropyl phosphate  (intracellular)

2. 2.4.2.-
   L-Glutamate + H+ + D-erythro-1-(Imidazol-4-yl)glycerol 3-phosphate + 1-(5'-Phosphoribosyl)-5-amino-4-imidazolecarboxamide <-> L-Glutamine + N-(5'-Phospho-D-1'-ribulosylformimino)-5-amino-1-(5''-phospho-D-  (intracellular)

3. N-(5'-Phospho-D-ribosylformimino)-5-amino-1-
   5-(5-Phospho-D-ribosylaminoformimino)-1-(5-phosphoribosyl)- <-> N-(5'-Phospho-D-1'-ribulosylformimino)-5-amino-1-(5''-phospho-D-  (intracellular)

4. D-erythro-1-(Imidazol-4-yl)glycerol 3-phosphate hydro-lyase
   D-erythro-1-(Imidazol-4-yl)glycerol 3-phosphate <-> H2O + 3-(Imidazol-4-yl)-2-oxopropyl phosphate  (intracellular)

5. L-Histidinol-phosphate phosphohydrolase
   H2O + H+ + L-Histidinol phosphate <-> Orthophosphate + L-Histidinol  (intracellular)

6. L-Histidinol:NAD+ oxidoreductase
   NAD+ + L-Histidinol <-> NADH + 2 H+ + L-Histidinal  (intracellular)

7. L-Histidinal:NAD+ oxidoreductase
   H2O + 2 NAD+ + L-Histidinal <-> 2 NADH + L-Histidine  (intracellular)

8. Phosphoribosyl-ATP pyrophosphohydrolase
   H2O + Phosphoribosyl-ATP <-> Pyrophosphate + 2 H+ + Phosphoribosyl-AMP  (intracellular)

9. Phosphoribosyl-AMP 1,6-hydrolase
   H2O + Phosphoribosyl-AMP <-> 5-(5-Phospho-D-ribosylaminoformimino)-1-(5-phosphoribosyl)-  (intracellular)

10. 1-(5-Phospho-D-ribosyl)-ATP:pyrophosphate phosphoribosyl-transferase
   Pyrophosphate + H+ + Phosphoribosyl-ATP <-> ATP + 5-Phospho-alpha-D-ribose 1-diphosphate  (intracellular)